Folate metabolism in Escherichia coli MP021017 4
Subsystem of AGORA2 Escherichia coli MP021017 4, a genome-scale metabolic model of Escherichia coli MP021017 4, version 2.01. It holds 29 reactions and 32 genes.

1. 4-amino-4-deoxychorismate synthase, EC 2.6.1.85
   chorismate + L-glutamine -> 4-amino-4-deoxychorismate + L-glutamate  (cytosol)
   Genes: 1116060.3.2150_22.peg or 1116060.3.3895_21.peg

2. 4-aminobenzoate synthase, EC 4.1.3.38
   4-amino-4-deoxychorismate -> 4-Aminobenzoate + H+ + Pyruvate  (cytosol)
   Genes: 1116060.3.1277.peg

3. dihydropteroate synthase, EC 2.5.1.15
   2-Amino-4-hydroxy-6-hydroxymethyl-7,8-dihydropteridine + 4-Aminobenzoate -> Dihydropteroate + H2O  (cytosol)
   Genes: (WP_001430968.1 or ECMP0210174_RS18765) or WP_000445231.1

4. dihydrofolate synthase, EC 6.3.2.12
   ATP + Dihydropteroate + L-glutamate -> ADP + 7,8-Dihydrofolate + H+ + phosphate  (cytosol)
   Genes: 1116060.3.2706_11_19.peg

5. dihydrofolate reductase, EC 1.5.1.3
   7,8-Dihydrofolate + NADP+ <-> Folate + NADPH  (cytosol)
   Genes: ECMP0210174_RS09540 or (WP_001566069.1 or ECMP0210174_RS01270)

6. Dihydrofolate Reductase, EC 1.5.1.3
   7,8-Dihydrofolate + H+ + NADPH <-> NADP+ + 5,6,7,8-Tetrahydrofolate  (cytosol)
   Genes: 1116060.3.232_12.peg

7. 5-Formyltetrahydrofolate:L-glutamate N-formiminotransferase
   5-formyltetrahydrofolate(2-) + L-glutamate <-> H+ + N-Formyl-L-glutamate + 5,6,7,8-Tetrahydrofolate  (cytosol)
   Genes: WP_001402578.1 or ECMP0210174_RS19295

8. TetrahydrofolateL-glutamate gamma-ligase (ADP-forming), EC 6.3.2.17
   ATP + L-glutamate + 5,6,7,8-Tetrahydrofolate -> ADP + H+ + phosphate + Tetrahydrofolyl-[Glu](2)  (cytosol)
   Genes: 1116060.3.2706_11_19.peg

9. Glutamate formiminotransferase (EC 2.1.2.5) @ Glutamate formyltransferase
   5-Formiminotetrahydrofolate + L-glutamate <-> N-Formimidoyl-L-glutamate + H+ + 5,6,7,8-Tetrahydrofolate  (cytosol)
   Genes: ECMP0210174_RS19295 or WP_001402578.1

10. Glycine Cleavage System, EC 2.1.2.10
   Glycine + NAD+ + 5,6,7,8-Tetrahydrofolate -> CO2 + 5,10-Methylenetetrahydrofolate + NADH + Ammonium  (cytosol)
   Genes: ECMP0210174_RS14650 or WP_001028614.1

11. methylenetetrahydrofolate reductase NADPH2, EC 1.5.1.20
   5-Methyltetrahydrofolate + NADP+ <-> 2 H+ + 5,10-Methylenetetrahydrofolate + NADPH  (cytosol)
   Genes: WP_000007523.1 or ECMP0210174_RS23190

12. Methylenetetrahydrofolate Dehydrogenase (NADP), EC 1.5.1.5
   5,10-Methylenetetrahydrofolate + NADP+ <-> 5,10-Methenyltetrahydrofolate + NADPH  (cytosol)
   Genes: ECMP0210174_RS03335 and ECMP0210174_RS03335

13. aminomethyltransferase
   5-formyltetrahydrofolate(2-) + H+ <-> H2O + 5,10-Methenyltetrahydrofolate  (cytosol)
   Genes: WP_001028614.1 or ECMP0210174_RS14650

14. Methenyltetrahydrofolate Cyclohydrolase, EC 3.5.4.9
   H2O + 5,10-Methenyltetrahydrofolate <-> 10-Formyltetrahydrofolate + H+  (cytosol)
   Genes: ECMP0210174_RS03335 and ECMP0210174_RS03335

15. Folylpolyglutamate Synthetase (10Fthf), EC 6.3.2.17
   10-Formyltetrahydrofolate + ATP + 4 L-glutamate -> 10-formyltetrahydrofolate-[Glu](5) + ADP + 3 H2O + H+ + phosphate  (cytosol)
   Genes: ECMP0210174_RS13720 and ECMP0210174_RS13720

16. formyltetrahydrofolate deformylase, EC 3.5.1.10
   10-Formyltetrahydrofolate + H2O -> Formate + H+ + 5,6,7,8-Tetrahydrofolate  (cytosol)
   Genes: ECMP0210174_RS07320 or WP_000555849.1

17. rxn03005
   N2-Formyl-N1-(5-phospho-D-ribosyl)glycinamide + 2 H+ + 5,6,7,8-Tetrahydrofolate <-> N1-(5-Phospho-D-ribosyl)glycinamide + H2O + 5,10-Methenyltetrahydrofolate  (cytosol)
   Genes: ECMP0210174_RS14650 or WP_001028614.1

18. dihydropteroate synthase, EC 2.5.1.15
   2-Amino-4-hydroxy-6-hydroxymethyl-7,8-dihydropteridine diphosphate + 4-Aminobenzoate -> Dihydropteroate + Diphosphate  (cytosol)
   Genes: 1116060.3.3718.peg

19. alkaline phosphatase (Dihydroneopterin), EC 3.1.3.1
   7,8-dihydroneopterin 3-triphosphate(4-) + 3 H2O -> Dihydroneopterin + 2 H+ + 3 phosphate  (cytosol)
   Genes: WP_001408452.1 or ECMP0210174_RS02625

20. dihydroneopterin aldolase, EC 4.1.2.25
   Dihydroneopterin -> 2-Amino-4-hydroxy-6-hydroxymethyl-7,8-dihydropteridine + glycolaldehyde  (cytosol)
   Genes: 1116060.3.3583_7.peg

21. 2-amino-4-hydroxy-6-hydroxymethyldihydropteridine diphosphokinase, EC 2.7.6.3
   2-Amino-4-hydroxy-6-hydroxymethyl-7,8-dihydropteridine + ATP -> 2-Amino-4-hydroxy-6-hydroxymethyl-7,8-dihydropteridine diphosphate + AMP + H+  (cytosol)
   Genes: 1116060.3.330.peg

22. Meso-diaminopimelate D-dehydrogenase, EC 1.4.1.16
   meso-2,6-Diaminoheptanedioate + H2O + NADP+ <-> H+ + L-2-Amino-6-oxopimelate + NADPH + Ammonium  (cytosol)
   Genes: 1116060.3.3318.peg

23. Dihydroneopterin triphosphate pyrophosphatase, EC 3.6.1.-
   7,8-dihydroneopterin 3-triphosphate(4-) + H2O -> Dihydroneopterin monophosphate + H+ + Diphosphate  (cytosol)

24. Dihydroneopterin monophosphate dephosphorylase, EC 3.6.1.-
   Dihydroneopterin monophosphate + H2O -> Dihydroneopterin + phosphate  (cytosol)

25. 5-Formethyltetrahydrofolate Cyclo-Ligase, EC 6.3.3.2
   5-formyltetrahydrofolate(2-) + ATP -> ADP + 5,10-Methenyltetrahydrofolate + phosphate  (cytosol)
   Genes: ECMP0210174_RS17255 or WP_001411107.1

26. GTP 7, 8-8, 9-Dihydrolase, EC 3.5.4.16
   GTP + H2O -> Formamidopyrimidine nucleoside triphosphate  (cytosol)
   Genes: ECMP0210174_RS12880 or (ECMP0210174_RS21690 or WP_001685694.1)

27. Formamidopyrimidine Nucleoside Triphosphate 7, 8-8, 9-Dihydrolase, EC 3.5.4.16
   Formamidopyrimidine nucleoside triphosphate + H2O -> 2,5-Diaminopyrimidine nucleoside triphosphate + Formate + H+  (cytosol)
   Genes: ECMP0210174_RS12880 or (ECMP0210174_RS21690 or WP_001685694.1)

28. GTP 7, 8-8, 9-Dihydrolase, EC 3.5.4.16
   2,5-Diaminopyrimidine nucleoside triphosphate -> 2,5-Diamino-6-(5-triphosphoryl-3,4-trihydroxy-2-oxopentyl)- amino-4-oxopyrimidine  (cytosol)
   Genes: ECMP0210174_RS12880 or (ECMP0210174_RS21690 or WP_001685694.1)

29. 2-Amino-4-Hydroxy-6- (Erythro-1, 2, 3-Trihydroxypropyl) Dihydropteridine Triphosphate 7, 8-8, 9-Dihydrolase, EC 3.5.4.16
   7,8-dihydroneopterin 3-triphosphate(4-) + H2O -> 2,5-Diamino-6-(5-triphosphoryl-3,4-trihydroxy-2-oxopentyl)- amino-4-oxopyrimidine  (cytosol)
   Genes: ECMP0210174_RS12880 or (ECMP0210174_RS21690 or WP_001685694.1)